Streptomycin biosynthesis in Archangium gephyra
Subsystem of KBase model GCF_001027285.1, a genome-scale metabolic model of Archangium gephyra. It holds 6 reactions and 8 genes.
The model file names no subsystems; reactions are grouped by the subsystem or pathway that their identifiers have in BiGG, VMH, KEGG or MetaCyc, so a group may be only a fragment of its pathway.

1. dTTP:alpha-D-glucose-1-phosphate thymidylyltransferase, EC 2.7.7.24
   Glucose-1-phosphate + TTP ⇌ PPi + dTDPglucose  (cytosol)
   Genes: AA314_RS21370
   KEGG R02328

2. dTDPglucose 4,6-hydro-lyase, EC 4.2.1.46
   dTDPglucose → H2O + dTDP-4-oxo-6-deoxy-D-glucose  (cytosol)
   Genes: AA314_RS21360 and AA314_RS28610
   KEGG R06513

3. dTDP-4-dehydro-6-deoxy-D-glucose 3,5-epimerase, EC 5.1.3.13
   dTDP-4-oxo-6-deoxy-D-glucose ⇌ dTDP-4-oxo-L-rhamnose  (cytosol)
   Genes: AA314_RS21375
   KEGG R06514

4. dTDP-6-deoxy-L-mannose:NADP+ 4-oxidoreductase, EC 1.1.1.133
   NADP + dTDP-rhamnose ⇌ NADPH + H+ + dTDP-4-oxo-L-rhamnose  (cytosol)
   Genes: AA314_RS21365 and AA314_RS35585
   KEGG R02777

5. 1D-myo-Inositol 3-phosphate phosphohydrolase, EC 3.1.3.25
   H2O + Inositol 3-phosphate → Phosphate + L-Inositol  (cytosol)
   Genes: AA314_RS15580
   KEGG R01187

6. ATP:D-glucose 6-phosphotransferase, EC 2.7.1.1, 2.7.1.2
   ATP + D-Glucose ⇌ ADP + H+ + D-glucose-6-phosphate  (cytosol)
   Genes: AA314_RS44730
   KEGG R00299

Genes: AA314_RS21375, AA314_RS21360, AA314_RS28610, AA314_RS21370, AA314_RS15580, AA314_RS44730, AA314_RS21365, AA314_RS35585